A KEGG organism pathway
Organism: Pseudomonas sp. MRSN12121 (Prokaryotes > Bacteria > other Gammaproteobacteria > Pseudomonas)
The steps and any description are KEGG's general ones. This genome's genes are matched to them by orthology.

[Reaction sequence 1]
1) L-Methionine => S-Adenosyl-L-methionine. Orthophosphate + Diphosphate + S-Adenosyl-L-methionine <=> ATP + L-Methionine + H2O (R00177, EC 2.5.1.6). Catalysed by S-adenosylmethionine synthetase: TO66_29275.
2) S-Adenosyl-L-methionine => S-Adenosyl-L-homocysteine. S-Adenosyl-L-methionine + DNA cytosine <=> S-Adenosyl-L-homocysteine + 5-Methylcytosine in DNA (R04858, EC 2.1.1.37). Catalysed by DNA (cytosine-5)-methyltransferase 1: TO66_18215, TO66_31910.
3) S-Adenosyl-L-homocysteine => L-Homocysteine. S-Adenosyl-L-homocysteine + H2O <=> Adenosine + L-Homocysteine (R00192, EC 3.13.2.1). Catalysed by adenosylhomocysteinase: TO66_29325.
4) L-Serine + L-Homocysteine => L-Cystathionine. L-Serine + L-Homocysteine <=> L-Cystathionine + H2O (R01290, EC 4.2.1.22). Catalysed by cystathionine beta-synthase: TO66_08620.

[Reaction sequence 2]
1) Choline => Betaine aldehyde. Choline + Acceptor <=> Betaine aldehyde + Reduced acceptor (R01025, EC 1.1.99.1). Catalysed by choline dehydrogenase: TO66_29175.
2) Betaine aldehyde => Betaine. Betaine aldehyde + NAD+ + H2O <=> Betaine + NADH + 2 H+ (R02565, EC 1.2.1.8). Catalysed by betaine-aldehyde dehydrogenase: TO66_24625, TO66_27765, TO66_29170. Alternatively: Betaine aldehyde + NADP+ + H2O <=> Betaine + NADPH + 2 H+ (R02566, EC 1.2.1.8). Catalysed by betaine-aldehyde dehydrogenase: TO66_24625, TO66_27765, TO66_29170.

[Reaction sequence 3 (genes listed for only part of it)]
1) Tetrahydrofolate <=> 5,10-Methylenetetrahydrofolate. 5,10-Methylenetetrahydrofolate + Glycine + H2O <=> Tetrahydrofolate + L-Serine (R00945, EC 2.1.2.1). Catalysed by glycine hydroxymethyltransferase: glyA (TO66_27175), glyA (TO66_29005).
2) 5,10-Methylenetetrahydrofolate <=> 5,10-Methenyltetrahydrofolate. 5,10-Methylenetetrahydrofolate + NADP+ <=> 5,10-Methenyltetrahydrofolate + NADPH (R01220, EC 1.5.1.5). Catalysed by methylenetetrahydrofolate dehydrogenase (NADP+) / methenyltetrahydrofolate cyclohydrolase: TO66_20640.
3) 5,10-Methenyltetrahydrofolate <=> 10-Formyltetrahydrofolate. 5,10-Methenyltetrahydrofolate + H2O <=> 10-Formyltetrahydrofolate + H+ (R01655, EC 3.5.4.9). Catalysed by methylenetetrahydrofolate dehydrogenase (NADP+) / methenyltetrahydrofolate cyclohydrolase: TO66_20640.
4) 10-Formyltetrahydrofolate <=> Tetrahydrofolate. Reaction R00943. No gene is listed for this step.

[Further reactions]
* L-Cystathionine => L-Cysteine. L-Cystathionine + H2O <=> L-Cysteine + Ammonia + 2-Oxobutanoate (R01001, EC 4.4.1.1). Catalysed by cystathionine gamma-lyase: TO66_08615.
* 5-Methyltetrahydrofolate <=> Tetrahydrofolate. 5-Methyltetrahydrofolate + L-Homocysteine <=> Tetrahydrofolate + L-Methionine (R00946, EC 2.1.1.13). Catalysed by 5-methyltetrahydrofolate--homocysteine methyltransferase: TO66_19285.
* Tetrahydrofolate <=> 5,10-Methylenetetrahydrofolate. [Protein]-S8-aminomethyldihydrolipoyllysine + Tetrahydrofolate <=> Dihydrolipoylprotein + 5,10-Methylenetetrahydrofolate + Ammonia (R04125, EC 2.1.2.10). Catalysed by glycine cleavage system T protein (aminomethyltransferase): gcvT (TO66_24195), TO66_30060.
* 5,10-Methylenetetrahydrofolate <=> Dihydrofolate. dUMP + 5,10-Methylenetetrahydrofolate <=> Dihydrofolate + dTMP (R02101, EC 2.1.1.45). Catalysed by thymidylate synthase: thyA (TO66_29780).
* Dihydrofolate <=> Tetrahydrofolate. Tetrahydrofolate + NAD+ <=> Dihydrofolate + NADH + H+ (R00936, EC 1.5.1.3). Catalysed by dihydrofolate reductase: TO66_29725; dihydromonapterin reductase / dihydrofolate reductase: TO66_04865.
* Dihydrofolate <=> Tetrahydrofolate. Tetrahydrofolate + NADP+ <=> Dihydrofolate + NADPH + H+ (R00939, EC 1.5.1.3). Catalysed by dihydrofolate reductase: TO66_29725; dihydromonapterin reductase / dihydrofolate reductase: TO66_04865.
* 5,10-Methylenetetrahydrofolate => 5-Methyltetrahydrofolate. 5-Methyltetrahydrofolate + NAD+ <=> 5,10-Methylenetetrahydrofolate + NADH + H+ (R07168, EC 1.5.1.54). Catalysed by methylenetetrahydrofolate reductase (NADH): TO66_18315, TO66_29330.
* 5,10-Methenyltetrahydrofolate => Folinic acid. Folinic acid <=> 5,10-Methenyltetrahydrofolate + H2O (R02300, EC 2.1.2.10). Catalysed by glycine cleavage system T protein (aminomethyltransferase): gcvT, TO66_30060.
* Folinic acid => 5,10-Methenyltetrahydrofolate. ATP + Folinic acid + H+ <=> ADP + Orthophosphate + 5,10-Methenyltetrahydrofolate (R02301, EC 6.3.3.2). Catalysed by 5-formyltetrahydrofolate cyclo-ligase: TO66_30105.
* 5,10-Methenyltetrahydrofolate => Tetrahydrofolate. 5'-Phosphoribosylglycinamide + 5,10-Methenyltetrahydrofolate + H2O <=> 5'-Phosphoribosyl-N-formylglycinamide + Tetrahydrofolate (R04326, EC 2.1.2.2). Catalysed by phosphoribosylglycinamide formyltransferase 1: TO66_23210.
* 10-Formyltetrahydrofolate => Tetrahydrofolate. 10-Formyltetrahydrofolate + H2O <=> Formate + Tetrahydrofolate (R00944, EC 3.5.1.10). Catalysed by formyltetrahydrofolate deformylase: TO66_24500, TO66_28980.
* 10-Formyltetrahydrofolate <=> Tetrahydrofolate. 10-Formyltetrahydrofolate + 5'-Phosphoribosylglycinamide <=> Tetrahydrofolate + 5'-Phosphoribosyl-N-formylglycinamide (R04325, EC 2.1.2.2). Catalysed by phosphoribosylglycinamide formyltransferase 1: TO66_23210.
* 10-Formyltetrahydrofolate <=> Tetrahydrofolate. 10-Formyltetrahydrofolate + 1-(5'-Phosphoribosyl)-5-amino-4-imidazolecarboxamide <=> Tetrahydrofolate + 1-(5'-Phosphoribosyl)-5-formamido-4-imidazolecarboxamide (R04560, EC 2.1.2.3). Catalysed by phosphoribosylaminoimidazolecarboxamide formyltransferase / IMP cyclohydrolase: purH (TO66_03180).
* Folate => Tetrahydrofolate. Tetrahydrofolate + 2 NAD+ <=> Folate + 2 NADH + 2 H+ (R00937, EC 1.5.1.3). Catalysed by dihydrofolate reductase: TO66_29725.
* Folate => Tetrahydrofolate. Tetrahydrofolate + 2 NADP+ <=> Folate + 2 NADPH + 2 H+ (R00940, EC 1.5.1.3). Catalysed by dihydrofolate reductase: TO66_29725.
* Folate <=> Dihydrofolate. Dihydrofolate + NAD+ <=> Folate + NADH + H+ (R02235, EC 1.5.1.3). Catalysed by dihydrofolate reductase: TO66_29725.
* Folate <=> Dihydrofolate. Dihydrofolate + NADP+ <=> Folate + NADPH + H+ (R02236, EC 1.5.1.3). Catalysed by dihydrofolate reductase: TO66_29725.

[Other genes on the map]
* TO66_24185: glycine dehydrogenase [K00281; EC 1.4.4.2]
* TO66_30045: glycine dehydrogenase [K00281; EC 1.4.4.2]
* TO66_08560: dihydrolipoamide dehydrogenase [K00382; EC 1.8.1.4]
* TO66_12325: dihydrolipoamide dehydrogenase [K00382; EC 1.8.1.4]
* TO66_31455: dihydrolipoamide dehydrogenase [K00382; EC 1.8.1.4]
* TO66_24180: glycine cleavage system protein H [K02437]
* TO66_30055: glycine cleavage system protein H [K02437]

This pathway is One carbon pool by folate - Pseudomonas sp. MRSN12121.
KEGG pathway psem00670
Class: Metabolism > Metabolism of cofactors and vitamins

[Modules complete in this genome]
* Tetrahydrofolate biosynthesis, GTP => THF (M00126)
* Methionine degradation (M00035)
* Cysteine biosynthesis, homocysteine + serine => cysteine (M00338)
* Betaine biosynthesis, choline => betaine (M00555)
* Glycine cleavage system (M00621)
